A KEGG organism pathway
Organism: Brucella canis SVA13 (Prokaryotes > Bacteria > Alphaproteobacteria > Brucella)
Genes are placed on KEGG's reference pathway by orthology. The organism may not use every step.

[Reaction sequence 1 (genes listed for only part of it)]
1) UDP-N-acetyl-alpha-D-glucosamine => UDP-3-O-(3-hydroxytetradecanoyl)-N-acetylglucosamine. (3R)-3-Hydroxytetradecanoyl-[acyl-carrier protein] + UDP-N-acetyl-alpha-D-glucosamine <=> Acyl-carrier protein + UDP-3-O-(3-hydroxytetradecanoyl)-N-acetylglucosamine (R04567, EC 2.3.1.129). Catalysed by UDP-N-acetylglucosamine acyltransferase: DA85_05505.
2) UDP-3-O-(3-hydroxytetradecanoyl)-N-acetylglucosamine => UDP-3-O-(3-hydroxytetradecanoyl)-D-glucosamine. UDP-3-O-(3-hydroxytetradecanoyl)-N-acetylglucosamine + H2O <=> UDP-3-O-(3-hydroxytetradecanoyl)-D-glucosamine + Acetate (R04587, EC 3.5.1.108). Catalysed by UDP-3-O-[3-hydroxymyristoyl] N-acetylglucosamine deacetylase: DA85_06820.
3) UDP-3-O-(3-hydroxytetradecanoyl)-D-glucosamine => UDP-2,3-bis(3-hydroxytetradecanoyl)glucosamine. UDP-3-O-(3-hydroxytetradecanoyl)-D-glucosamine + (3R)-3-Hydroxytetradecanoyl-[acyl-carrier protein] <=> UDP-2,3-bis(3-hydroxytetradecanoyl)glucosamine + Acyl-carrier protein (R04550, EC 2.3.1.191). Catalysed by UDP-3-O-[3-hydroxymyristoyl] glucosamine N-acyltransferase: DA85_05515.
4) UDP-2,3-bis(3-hydroxytetradecanoyl)glucosamine => Lipid X. UDP-2,3-bis(3-hydroxytetradecanoyl)glucosamine + H2O <=> UMP + Lipid X (R04549, EC 3.6.1.54). Catalysed by UDP-2,3-diacylglucosamine hydrolase: DA85_05500.
5) UDP-2,3-bis(3-hydroxytetradecanoyl)glucosamine + Lipid X => Lipid A disaccharide. UDP-2,3-bis(3-hydroxytetradecanoyl)glucosamine + Lipid X <=> UDP + Lipid A disaccharide (R04606, EC 2.4.1.182). Catalysed by lipid-A-disaccharide synthase: DA85_05495.
6) Lipid A disaccharide => 2,3,2'3'-Tetrakis(3-hydroxytetradecanoyl)-D-glucosaminyl-1,6-beta-D-glucosamine 1,4'-bisphosphate. ATP + Lipid A disaccharide <=> ADP + 2,3,2'3'-Tetrakis(3-hydroxytetradecanoyl)-D-glucosaminyl-1,6-beta-D-glucosamine 1,4'-bisphosphate (R04657, EC 2.7.1.130). Catalysed by tetraacyldisaccharide 4'-kinase: DA85_11535.
7) 2,3,2'3'-Tetrakis(3-hydroxytetradecanoyl)-D-glucosaminyl-1,6-beta-D-glucosamine 1,4'-bisphosphate => 3-Deoxy-D-manno-octulosonyl-lipid IV(A). 2,3,2'3'-Tetrakis(3-hydroxytetradecanoyl)-D-glucosaminyl-1,6-beta-D-glucosamine 1,4'-bisphosphate + CMP-3-deoxy-D-manno-octulosonate <=> 3-Deoxy-D-manno-octulosonyl-lipid IV(A) + CMP (R04658, EC 2.4.99.12). Catalysed by 3-deoxy-D-manno-octulosonic-acid transferase: DA85_11530.
8) 3-Deoxy-D-manno-octulosonyl-lipid IV(A) => KDO2-lipid IVA. 3-Deoxy-D-manno-octulosonyl-lipid IV(A) + CMP-3-deoxy-D-manno-octulosonate <=> KDO2-lipid IVA + CMP (R05074, EC 2.4.99.13). Catalysed by 3-deoxy-D-manno-octulosonic-acid transferase: DA85_11530.
9) KDO2-lipid IVA => Lauroyl-KDO2-lipid IV(A). Dodecanoyl-[acyl-carrier protein] + KDO2-lipid IVA <=> Lauroyl-KDO2-lipid IV(A) + Acyl-carrier protein (R05146, EC 2.3.1.241). Catalysed by Kdo2-lipid IVA lauroyltransferase/acyltransferase: DA85_04045.
10) Lauroyl-KDO2-lipid IV(A) => KDO2-lipid A. Reaction R05075. No gene is listed for this step.

[Further reactions]
1-Dephospho-KDO2-lipid A => 1-PEtN-KDO2-lipid A. Phosphatidylethanolamine + 1-Dephospho-KDO2-lipid A <=> Diacylglycerol + 1-PEtN-KDO2-lipid A (R12202, EC 2.7.8.43). Catalysed by lipid A ethanolaminephosphotransferase: DA85_09345.
KDO2-lipid A => KDO2-lipid A 1-(2-aminoethyl diphosphate). Phosphatidylethanolamine + KDO2-lipid A <=> Diacylglycerol + KDO2-lipid A 1-(2-aminoethyl diphosphate) (R11555, EC 2.7.8.43). Catalysed by lipid A ethanolaminephosphotransferase: DA85_09345.
KDO2-lipid A 1-(2-aminoethyl diphosphate) => KDO2-lipid A 1,4'-bis(2-aminoethyl diphosphate). Phosphatidylethanolamine + KDO2-lipid A 1-(2-aminoethyl diphosphate) <=> Diacylglycerol + KDO2-lipid A 1,4'-bis(2-aminoethyl diphosphate) (R11557, EC 2.7.8.43). Catalysed by lipid A ethanolaminephosphotransferase: DA85_09345.
D-Arabinose 5-phosphate => 3-Deoxy-D-manno-octulosonate 8-phosphate. 3-Deoxy-D-manno-octulosonate 8-phosphate + Orthophosphate <=> Phosphoenolpyruvate + D-Arabinose 5-phosphate + H2O (R03254, EC 2.5.1.55). Catalysed by 2-dehydro-3-deoxyphosphooctonate aldolase (KDO 8-P synthase): DA85_05425.
3-Deoxy-D-manno-octulosonate => CMP-3-deoxy-D-manno-octulosonate. CTP + 3-Deoxy-D-manno-octulosonate <=> Diphosphate + CMP-3-deoxy-D-manno-octulosonate (R03351, EC 2.7.7.38). Catalysed by 3-deoxy-manno-octulosonate cytidylyltransferase (CMP-KDO synthetase): DA85_00190.
Octadecanoyl-[acyl-carrier protein] + H. pylori KDO2-lipid IVA <=> Stearoyl-KDO2-lipid IVA + Acyl-carrier protein (R12193, EC 2.3.1.-). Catalysed by Kdo2-lipid IVA lauroyltransferase/acyltransferase: DA85_04045.
D-Arabinose 5-phosphate <=> D-Ribulose 5-phosphate (R01530, EC 5.3.1.13). Catalysed by arabinose-5-phosphate isomerase: DA85_10865.
3-Deoxy-D-manno-octulosonyl-lipid IV(A) + CMP-3-deoxy-D-manno-octulosonate <=> Di[3-deoxy-D-manno-octulosonyl]-lipid IV(A) + CMP (R06285, EC 2.4.99.13). Catalysed by 3-deoxy-D-manno-octulosonic-acid transferase: DA85_11530.

The pathway described above: Lipopolysaccharide biosynthesis - Brucella canis SVA13
KEGG pathway bcas00540
Class: Metabolism > Glycan biosynthesis and metabolism
